yeast (jcapels/SLIMErpy): Reactions with no subsystem (part 9 of 11)
Organism: an organism or community that the file does not name
2253 reactions.

reaction | equation | compartment | EC | gene rule | PMID
PI 4,5-P2 phospholipase C (1-16:1, 2-16:1), nucleus | H2O + 1-phosphatidyl-1D-myo-inositol 4,5-bisphosphate (1-16:1, 2-16:1) -> 1D-myo-inositol 1,4,5-trisphosphate + H+ + diglyceride (1-16:1, 2-16:1) | nucleus | - | - | -
phosphatidylinositol 4-kinase (1-18:0, 2-16:1), nucleus | ATP + 1-phosphatidyl-1D-myo-inositol (1-18:0, 2-16:1) -> ADP + H+ + 1-phosphatidyl-1D-myo-inositol 4-phosphate (1-18:0, 2-16:1) | nucleus | - | - | -
PI 4-P 5-kinase (1-18:0, 2-16:1), nucleus | ATP + 1-phosphatidyl-1D-myo-inositol 4-phosphate (1-18:0, 2-16:1) -> ADP + H+ + 1-phosphatidyl-1D-myo-inositol 4,5-bisphosphate (1-18:0, 2-16:1) | nucleus | - | - | -
PI 4,5-P2 phospholipase C (1-18:0, 2-16:1), nucleus | H2O + 1-phosphatidyl-1D-myo-inositol 4,5-bisphosphate (1-18:0, 2-16:1) -> 1D-myo-inositol 1,4,5-trisphosphate + H+ + diglyceride (1-18:0, 2-16:1) | nucleus | - | - | -
phosphatidylinositol 4-kinase (1-18:1, 2-16:1), nucleus | ATP + 1-phosphatidyl-1D-myo-inositol (1-18:1, 2-16:1) -> ADP + H+ + 1-phosphatidyl-1D-myo-inositol 4-phosphate (1-18:1, 2-16:1) | nucleus | - | - | -
PI 4-P 5-kinase (1-18:1, 2-16:1), nucleus | ATP + 1-phosphatidyl-1D-myo-inositol 4-phosphate (1-18:1, 2-16:1) -> ADP + H+ + 1-phosphatidyl-1D-myo-inositol 4,5-bisphosphate (1-18:1, 2-16:1) | nucleus | - | - | -
PI 4,5-P2 phospholipase C (1-18:1, 2-16:1), nucleus | H2O + 1-phosphatidyl-1D-myo-inositol 4,5-bisphosphate (1-18:1, 2-16:1) -> 1D-myo-inositol 1,4,5-trisphosphate + H+ + diglyceride (1-18:1, 2-16:1) | nucleus | - | - | -
phosphatidylinositol 4-kinase (1-16:0, 2-18:1), nucleus | ATP + 1-phosphatidyl-1D-myo-inositol (1-16:0, 2-18:1) -> ADP + H+ + 1-phosphatidyl-1D-myo-inositol 4-phosphate (1-16:0, 2-18:1) | nucleus | - | - | -
PI 4-P 5-kinase (1-16:0, 2-18:1), nucleus | ATP + 1-phosphatidyl-1D-myo-inositol 4-phosphate (1-16:0, 2-18:1) -> ADP + H+ + 1-phosphatidyl-1D-myo-inositol 4,5-bisphosphate (1-16:0, 2-18:1) | nucleus | - | - | -
PI 4,5-P2 phospholipase C (1-16:0, 2-18:1), nucleus | H2O + 1-phosphatidyl-1D-myo-inositol 4,5-bisphosphate (1-16:0, 2-18:1) -> 1D-myo-inositol 1,4,5-trisphosphate + H+ + diglyceride (1-16:0, 2-18:1) | nucleus | - | - | -
phosphatidylinositol 4-kinase (1-16:1, 2-18:1), nucleus | ATP + 1-phosphatidyl-1D-myo-inositol (1-16:1, 2-18:1) -> ADP + H+ + 1-phosphatidyl-1D-myo-inositol 4-phosphate (1-16:1, 2-18:1) | nucleus | - | - | -
PI 4-P 5-kinase (1-16:1, 2-18:1), nucleus | ATP + 1-phosphatidyl-1D-myo-inositol 4-phosphate (1-16:1, 2-18:1) -> ADP + H+ + 1-phosphatidyl-1D-myo-inositol 4,5-bisphosphate (1-16:1, 2-18:1) | nucleus | - | - | -
PI 4,5-P2 phospholipase C (1-16:1, 2-18:1), nucleus | H2O + 1-phosphatidyl-1D-myo-inositol 4,5-bisphosphate (1-16:1, 2-18:1) -> 1D-myo-inositol 1,4,5-trisphosphate + H+ + diglyceride (1-16:1, 2-18:1) | nucleus | - | - | -
phosphatidylinositol 4-kinase (1-18:0, 2-18:1), nucleus | ATP + 1-phosphatidyl-1D-myo-inositol (1-18:0, 2-18:1) -> ADP + H+ + 1-phosphatidyl-1D-myo-inositol 4-phosphate (1-18:0, 2-18:1) | nucleus | - | - | -
PI 4-P 5-kinase (1-18:0, 2-18:1), nucleus | ATP + 1-phosphatidyl-1D-myo-inositol 4-phosphate (1-18:0, 2-18:1) -> ADP + H+ + 1-phosphatidyl-1D-myo-inositol 4,5-bisphosphate (1-18:0, 2-18:1) | nucleus | - | - | -
PI 4,5-P2 phospholipase C (1-18:0, 2-18:1), nucleus | H2O + 1-phosphatidyl-1D-myo-inositol 4,5-bisphosphate (1-18:0, 2-18:1) -> 1D-myo-inositol 1,4,5-trisphosphate + H+ + diglyceride (1-18:0, 2-18:1) | nucleus | - | - | -
phosphatidylinositol 4-kinase (1-18:1, 2-18:1), nucleus | ATP + 1-phosphatidyl-1D-myo-inositol (1-18:1, 2-18:1) -> ADP + H+ + 1-phosphatidyl-1D-myo-inositol 4-phosphate (1-18:1, 2-18:1) | nucleus | - | - | -
PI 4-P 5-kinase (1-18:1, 2-18:1), nucleus | ATP + 1-phosphatidyl-1D-myo-inositol 4-phosphate (1-18:1, 2-18:1) -> ADP + H+ + 1-phosphatidyl-1D-myo-inositol 4,5-bisphosphate (1-18:1, 2-18:1) | nucleus | - | - | -
PI 4,5-P2 phospholipase C (1-18:1, 2-18:1), nucleus | H2O + 1-phosphatidyl-1D-myo-inositol 4,5-bisphosphate (1-18:1, 2-18:1) -> 1D-myo-inositol 1,4,5-trisphosphate + H+ + diglyceride (1-18:1, 2-18:1) | nucleus | - | - | -
phosphatidylinositol 3-kinase (1-16:0, 2-16:1), vacuolar membrane | 1-phosphatidyl-1D-myo-inositol (1-16:0, 2-16:1) + ATP -> H+ + ADP + 1-phosphatidyl-1D-myo-inositol 3-phosphate (1-16:0, 2-16:1) | vm | - | - | -
PI 3-P 5-kinase (1-16:0, 2-16:1), vacuolar membrane | ATP + 1-phosphatidyl-1D-myo-inositol 3-phosphate (1-16:0, 2-16:1) -> H+ + ADP + 1-phosphatidyl-1D-myo-inositol 3,5-bisphosphate (1-16:0, 2-16:1) | vm | - | - | -
PI 3,5-P2 phosphatase (1-16:0, 2-16:1), vacuolar membrane | H2O + 1-phosphatidyl-1D-myo-inositol 3,5-bisphosphate (1-16:0, 2-16:1) -> phosphate + 1-phosphatidyl-1D-myo-inositol 3-phosphate (1-16:0, 2-16:1) | vm | - | - | -
phosphatidylinositol 3-kinase (1-16:1, 2-16:1), vacuolar membrane | ATP + 1-phosphatidyl-1D-myo-inositol (1-16:1, 2-16:1) -> H+ + ADP + 1-phosphatidyl-1D-myo-inositol 3-phosphate (1-16:1, 2-16:1) | vm | - | - | -
PI 3-P 5-kinase (1-16:1, 2-16:1), vacuolar membrane | ATP + 1-phosphatidyl-1D-myo-inositol 3-phosphate (1-16:1, 2-16:1) -> H+ + ADP + 1-phosphatidyl-1D-myo-inositol 3,5-bisphosphate (1-16:1, 2-16:1) | vm | - | - | -
PI 3,5-P2 phosphatase (1-16:1, 2-16:1), vacuolar membrane | H2O + 1-phosphatidyl-1D-myo-inositol 3,5-bisphosphate (1-16:1, 2-16:1) -> phosphate + 1-phosphatidyl-1D-myo-inositol 3-phosphate (1-16:1, 2-16:1) | vm | - | - | -
phosphatidylinositol 3-kinase (1-18:0, 2-16:1), vacuolar membrane | ATP + 1-phosphatidyl-1D-myo-inositol (1-18:0, 2-16:1) -> H+ + ADP + 1-phosphatidyl-1D-myo-inositol 3-phosphate (1-18:0, 2-16:1) | vm | - | - | -
PI 3-P 5-kinase (1-18:0, 2-16:1), vacuolar membrane | ATP + 1-phosphatidyl-1D-myo-inositol 3-phosphate (1-18:0, 2-16:1) -> H+ + ADP + 1-phosphatidyl-1D-myo-inositol 3,5-bisphosphate (1-18:0, 2-16:1) | vm | - | - | -
PI 3,5-P2 phosphatase (1-18:0, 2-16:1), vacuolar membrane | H2O + 1-phosphatidyl-1D-myo-inositol 3,5-bisphosphate (1-18:0, 2-16:1) -> phosphate + 1-phosphatidyl-1D-myo-inositol 3-phosphate (1-18:0, 2-16:1) | vm | - | - | -
phosphatidylinositol 3-kinase (1-18:1, 2-16:1), vacuolar membrane | ATP + 1-phosphatidyl-1D-myo-inositol (1-18:1, 2-16:1) -> H+ + ADP + 1-phosphatidyl-1D-myo-inositol 3-phosphate (1-18:1, 2-16:1) | vm | - | - | -
PI 3-P 5-kinase (1-18:1, 2-16:1), vacuolar membrane | ATP + 1-phosphatidyl-1D-myo-inositol 3-phosphate (1-18:1, 2-16:1) -> H+ + ADP + 1-phosphatidyl-1D-myo-inositol 3,5-bisphosphate (1-18:1, 2-16:1) | vm | - | - | -
PI 3,5-P2 phosphatase (1-18:1, 2-16:1), vacuolar membrane | H2O + 1-phosphatidyl-1D-myo-inositol 3,5-bisphosphate (1-18:1, 2-16:1) -> phosphate + 1-phosphatidyl-1D-myo-inositol 3-phosphate (1-18:1, 2-16:1) | vm | - | - | -
phosphatidylinositol 3-kinase (1-16:0, 2-18:1), vacuolar membrane | ATP + 1-phosphatidyl-1D-myo-inositol (1-16:0, 2-18:1) -> H+ + ADP + 1-phosphatidyl-1D-myo-inositol 3-phosphate (1-16:0, 2-18:1) | vm | - | - | -
PI 3-P 5-kinase (1-16:0, 2-18:1), vacuolar membrane | ATP + 1-phosphatidyl-1D-myo-inositol 3-phosphate (1-16:0, 2-18:1) -> H+ + ADP + 1-phosphatidyl-1D-myo-inositol 3,5-bisphosphate (1-16:0, 2-18:1) | vm | - | - | -
PI 3,5-P2 phosphatase (1-16:0, 2-18:1), vacuolar membrane | H2O + 1-phosphatidyl-1D-myo-inositol 3,5-bisphosphate (1-16:0, 2-18:1) -> phosphate + 1-phosphatidyl-1D-myo-inositol 3-phosphate (1-16:0, 2-18:1) | vm | - | - | -
phosphatidylinositol 3-kinase (1-16:1, 2-18:1), vacuolar membrane | ATP + 1-phosphatidyl-1D-myo-inositol (1-16:1, 2-18:1) -> H+ + ADP + 1-phosphatidyl-1D-myo-inositol 3-phosphate (1-16:1, 2-18:1) | vm | - | - | -
PI 3-P 5-kinase (1-16:1, 2-18:1), vacuolar membrane | ATP + 1-phosphatidyl-1D-myo-inositol 3-phosphate (1-16:1, 2-18:1) -> H+ + ADP + 1-phosphatidyl-1D-myo-inositol 3,5-bisphosphate (1-16:1, 2-18:1) | vm | - | - | -
PI 3,5-P2 phosphatase (1-16:1, 2-18:1), vacuolar membrane | H2O + 1-phosphatidyl-1D-myo-inositol 3,5-bisphosphate (1-16:1, 2-18:1) -> phosphate + 1-phosphatidyl-1D-myo-inositol 3-phosphate (1-16:1, 2-18:1) | vm | - | - | -
phosphatidylinositol 3-kinase (1-18:0, 2-18:1), vacuolar membrane | ATP + 1-phosphatidyl-1D-myo-inositol (1-18:0, 2-18:1) -> H+ + ADP + 1-phosphatidyl-1D-myo-inositol 3-phosphate (1-18:0, 2-18:1) | vm | - | - | -
PI 3-P 5-kinase (1-18:0, 2-18:1), vacuolar membrane | ATP + 1-phosphatidyl-1D-myo-inositol 3-phosphate (1-18:0, 2-18:1) -> H+ + ADP + 1-phosphatidyl-1D-myo-inositol 3,5-bisphosphate (1-18:0, 2-18:1) | vm | - | - | -
PI 3,5-P2 phosphatase (1-18:0, 2-18:1), vacuolar membrane | H2O + 1-phosphatidyl-1D-myo-inositol 3,5-bisphosphate (1-18:0, 2-18:1) -> phosphate + 1-phosphatidyl-1D-myo-inositol 3-phosphate (1-18:0, 2-18:1) | vm | - | - | -
phosphatidylinositol 3-kinase (1-18:1, 2-18:1), vacuolar membrane | ATP + 1-phosphatidyl-1D-myo-inositol (1-18:1, 2-18:1) -> H+ + ADP + 1-phosphatidyl-1D-myo-inositol 3-phosphate (1-18:1, 2-18:1) | vm | - | - | -
PI 3-P 5-kinase (1-18:1, 2-18:1), vacuolar membrane | ATP + 1-phosphatidyl-1D-myo-inositol 3-phosphate (1-18:1, 2-18:1) -> H+ + ADP + 1-phosphatidyl-1D-myo-inositol 3,5-bisphosphate (1-18:1, 2-18:1) | vm | - | - | -
PI 3,5-P2 phosphatase (1-18:1, 2-18:1), vacuolar membrane | H2O + 1-phosphatidyl-1D-myo-inositol 3,5-bisphosphate (1-18:1, 2-18:1) -> phosphate + 1-phosphatidyl-1D-myo-inositol 3-phosphate (1-18:1, 2-18:1) | vm | - | - | -
PC phospholipase B (1-16:0, 2-16:1), cell envelope | phosphatidylcholine (1-16:0, 2-16:1) + H2O -> H+ + 1-acylglycerophosphocholine (16:0) + palmitoleate | ce | - | - | -
LPC phospholipase B (16:0), cell envelope | H2O + 1-acylglycerophosphocholine (16:0) -> H+ + sn-glycero-3-phosphocholine + palmitate | ce | - | - | -
PC phospholipase B (1-16:1, 2-16:1), cell envelope | H2O + phosphatidylcholine (1-16:1, 2-16:1) -> H+ + palmitoleate + 1-acylglycerophosphocholine (16:1) | ce | - | - | -
LPC phospholipase B (16:1), cell envelope | H2O + 1-acylglycerophosphocholine (16:1) -> H+ + sn-glycero-3-phosphocholine + palmitoleate | ce | - | - | -
PC phospholipase B (1-18:0, 2-16:1), cell envelope | H2O + phosphatidylcholine (1-18:0, 2-16:1) -> H+ + palmitoleate + 1-acylglycerophosphocholine (18:0) | ce | - | - | -
LPC phospholipase B (18:0), cell envelope | H2O + 1-acylglycerophosphocholine (18:0) -> H+ + sn-glycero-3-phosphocholine + stearate | ce | - | - | -
PC phospholipase B (1-18:1, 2-16:1), cell envelope | H2O + phosphatidylcholine (1-18:1, 2-16:1) -> H+ + palmitoleate + 1-acylglycerophosphocholine (18:1) | ce | - | - | -
LPC phospholipase B (18:1), cell envelope | H2O + 1-acylglycerophosphocholine (18:1) -> H+ + sn-glycero-3-phosphocholine + oleate | ce | - | - | -
PC phospholipase B (1-16:0, 2-18:1), cell envelope | H2O + phosphatidylcholine (1-16:0, 2-18:1) -> H+ + 1-acylglycerophosphocholine (16:0) + oleate | ce | - | - | -
PC phospholipase B (1-16:1, 2-18:1), cell envelope | H2O + phosphatidylcholine (1-16:1, 2-18:1) -> H+ + 1-acylglycerophosphocholine (16:1) + oleate | ce | - | - | -
PC phospholipase B (1-18:0, 2-18:1), cell envelope | H2O + phosphatidylcholine (1-18:0, 2-18:1) -> H+ + 1-acylglycerophosphocholine (18:0) + oleate | ce | - | - | -
PC phospholipase B (1-18:1, 2-18:1), cell envelope | H2O + phosphatidylcholine (1-18:1, 2-18:1) -> H+ + 1-acylglycerophosphocholine (18:1) + oleate | ce | - | - | -
PE phospholipase B (1-16:0, 2-16:1), cell envelope | H2O + phosphatidylethanolamine (1-16:0, 2-16:1) -> H+ + palmitoleate + 1-acylglycerophosphoethanolamine (16:0) | ce | - | - | -
LPE phospholipase B (16:0), cell envelope | H2O + 1-acylglycerophosphoethanolamine (16:0) -> H+ + palmitate + sn-glycero-3-phosphoethanolamine | ce | - | - | -
PE phospholipase B (1-16:1, 2-16:1), cell envelope | H2O + phosphatidylethanolamine (1-16:1, 2-16:1) -> H+ + palmitoleate + 1-acylglycerophosphoethanolamine (16:1) | ce | - | - | -
LPE phospholipase B (16:1), cell envelope | H2O + 1-acylglycerophosphoethanolamine (16:1) -> H+ + palmitoleate + sn-glycero-3-phosphoethanolamine | ce | - | - | -
PE phospholipase B (1-18:0, 2-16:1), cell envelope | H2O + phosphatidylethanolamine (1-18:0, 2-16:1) -> H+ + palmitoleate + 1-acylglycerophosphoethanolamine (18:0) | ce | - | - | -
LPE phospholipase B (18:0), cell envelope | H2O + 1-acylglycerophosphoethanolamine (18:0) -> H+ + stearate + sn-glycero-3-phosphoethanolamine | ce | - | - | -
PE phospholipase B (1-18:1, 2-16:1), cell envelope | H2O + phosphatidylethanolamine (1-18:1, 2-16:1) -> H+ + palmitoleate + 1-acylglycerophosphoethanolamine (18:1) | ce | - | - | -
LPE phospholipase B (18:1), cell envelope | H2O + 1-acylglycerophosphoethanolamine (18:1) -> H+ + oleate + sn-glycero-3-phosphoethanolamine | ce | - | - | -
PE phospholipase B (1-16:0, 2-18:1), cell envelope | H2O + phosphatidylethanolamine (1-16:0, 2-18:1) -> H+ + oleate + 1-acylglycerophosphoethanolamine (16:0) | ce | - | - | -
PE phospholipase B (1-16:1, 2-18:1), cell envelope | H2O + phosphatidylethanolamine (1-16:1, 2-18:1) -> H+ + oleate + 1-acylglycerophosphoethanolamine (16:1) | ce | - | - | -
PE phospholipase B (1-18:0, 2-18:1), cell envelope | H2O + phosphatidylethanolamine (1-18:0, 2-18:1) -> H+ + oleate + 1-acylglycerophosphoethanolamine (18:0) | ce | - | - | -
PE phospholipase B (1-18:1, 2-18:1), cell envelope | H2O + phosphatidylethanolamine (1-18:1, 2-18:1) -> H+ + oleate + 1-acylglycerophosphoethanolamine (18:1) | ce | - | - | -
PS phospholipase B (1-16:0, 2-16:1), cell envelope | H2O + phosphatidyl-L-serine (1-16:0, 2-16:1) -> H+ + palmitoleate + 1-acylglycerophosphoserine (16:0) | ce | - | - | -
LPS phospholipase B (16:0), cell envelope | H2O + 1-acylglycerophosphoserine (16:0) -> H+ + palmitate + sn-glycero-3-phosphoserine | ce | - | - | -
PS phospholipase B (1-16:1, 2-16:1), cell envelope | H2O + phosphatidyl-L-serine (1-16:1, 2-16:1) -> H+ + palmitoleate + 1-acylglycerophosphoserine (16:1) | ce | - | - | -
LPS phospholipase B (16:1), cell envelope | H2O + 1-acylglycerophosphoserine (16:1) -> H+ + palmitoleate + sn-glycero-3-phosphoserine | ce | - | - | -
PS phospholipase B (1-18:0, 2-16:1), cell envelope | H2O + phosphatidyl-L-serine (1-18:0, 2-16:1) -> H+ + palmitoleate + 1-acylglycerophosphoserine (18:0) | ce | - | - | -
LPS phospholipase B (18:0), cell envelope | H2O + 1-acylglycerophosphoserine (18:0) -> H+ + stearate + sn-glycero-3-phosphoserine | ce | - | - | -
PS phospholipase B (1-18:1, 2-16:1), cell envelope | H2O + phosphatidyl-L-serine (1-18:1, 2-16:1) -> H+ + palmitoleate + 1-acylglycerophosphoserine (18:1) | ce | - | - | -
LPS phospholipase B (18:1), cell envelope | H2O + 1-acylglycerophosphoserine (18:1) -> H+ + oleate + sn-glycero-3-phosphoserine | ce | - | - | -
PS phospholipase B (1-16:0, 2-18:1), cell envelope | H2O + phosphatidyl-L-serine (1-16:0, 2-18:1) -> H+ + oleate + 1-acylglycerophosphoserine (16:0) | ce | - | - | -
PS phospholipase B (1-16:1, 2-18:1), cell envelope | H2O + phosphatidyl-L-serine (1-16:1, 2-18:1) -> H+ + oleate + 1-acylglycerophosphoserine (16:1) | ce | - | - | -
PS phospholipase B (1-18:0, 2-18:1), cell envelope | H2O + phosphatidyl-L-serine (1-18:0, 2-18:1) -> H+ + oleate + 1-acylglycerophosphoserine (18:0) | ce | - | - | -
PS phospholipase B (1-18:1, 2-18:1), cell envelope | H2O + phosphatidyl-L-serine (1-18:1, 2-18:1) -> H+ + oleate + 1-acylglycerophosphoserine (18:1) | ce | - | - | -
PI 4,5-P2 phospholipase C (1-16:0, 2-16:1), cytoplasm | H2O + 1-phosphatidyl-1D-myo-inositol 4,5-bisphosphate (1-16:0, 2-16:1) -> H+ + diglyceride (1-16:0, 2-16:1) + 1D-myo-inositol 1,4,5-trisphosphate | cytosol | - | - | -
PI 4,5-P2 phospholipase C (1-16:1, 2-16:1), cytoplasm | H2O + 1-phosphatidyl-1D-myo-inositol 4,5-bisphosphate (1-16:1, 2-16:1) -> H+ + 1D-myo-inositol 1,4,5-trisphosphate + diglyceride (1-16:1, 2-16:1) | cytosol | - | - | -
PI 4,5-P2 phospholipase C (1-18:0, 2-16:1), cytoplasm | H2O + 1-phosphatidyl-1D-myo-inositol 4,5-bisphosphate (1-18:0, 2-16:1) -> H+ + 1D-myo-inositol 1,4,5-trisphosphate + diglyceride (1-18:0, 2-16:1) | cytosol | - | - | -
PI 4,5-P2 phospholipase C (1-18:1, 2-16:1), cytoplasm | H2O + 1-phosphatidyl-1D-myo-inositol 4,5-bisphosphate (1-18:1, 2-16:1) -> H+ + 1D-myo-inositol 1,4,5-trisphosphate + diglyceride (1-18:1, 2-16:1) | cytosol | - | - | -
PI 4,5-P2 phospholipase C (1-16:0, 2-18:1), cytoplasm | H2O + 1-phosphatidyl-1D-myo-inositol 4,5-bisphosphate (1-16:0, 2-18:1) -> H+ + 1D-myo-inositol 1,4,5-trisphosphate + diglyceride (1-16:0, 2-18:1) | cytosol | - | - | -
PI 4,5-P2 phospholipase C (1-16:1, 2-18:1), cytoplasm | H2O + 1-phosphatidyl-1D-myo-inositol 4,5-bisphosphate (1-16:1, 2-18:1) -> H+ + 1D-myo-inositol 1,4,5-trisphosphate + diglyceride (1-16:1, 2-18:1) | cytosol | - | - | -
PI 4,5-P2 phospholipase C (1-18:0, 2-18:1), cytoplasm | H2O + 1-phosphatidyl-1D-myo-inositol 4,5-bisphosphate (1-18:0, 2-18:1) -> H+ + 1D-myo-inositol 1,4,5-trisphosphate + diglyceride (1-18:0, 2-18:1) | cytosol | - | - | -
PI 4,5-P2 phospholipase C (1-18:1, 2-18:1), cytoplasm | H2O + 1-phosphatidyl-1D-myo-inositol 4,5-bisphosphate (1-18:1, 2-18:1) -> H+ + 1D-myo-inositol 1,4,5-trisphosphate + diglyceride (1-18:1, 2-18:1) | cytosol | - | - | -
PC phospholipase D (1-16:0, 2-16:1), cell envelope | phosphatidylcholine (1-16:0, 2-16:1) + H2O -> choline + H+ + phosphatidate (1-16:0, 2-16:1) | ce | - | - | -
PC phospholipase D (1-16:1, 2-16:1), cell envelope | H2O + phosphatidylcholine (1-16:1, 2-16:1) -> choline + H+ + phosphatidate (1-16:1, 2-16:1) | ce | - | - | -
PC phospholipase D (1-18:0, 2-16:1), cell envelope | H2O + phosphatidylcholine (1-18:0, 2-16:1) -> choline + H+ + phosphatidate (1-18:0, 2-16:1) | ce | - | - | -
PC phospholipase D (1-18:1, 2-16:1), cell envelope | H2O + phosphatidylcholine (1-18:1, 2-16:1) -> choline + H+ + phosphatidate (1-18:1, 2-16:1) | ce | - | - | -
PC phospholipase D (1-16:0, 2-18:1), cell envelope | H2O + phosphatidylcholine (1-16:0, 2-18:1) -> choline + H+ + phosphatidate (1-16:0, 2-18:1) | ce | - | - | -
PC phospholipase D (1-16:1, 2-18:1), cell envelope | H2O + phosphatidylcholine (1-16:1, 2-18:1) -> choline + H+ + phosphatidate (1-16:1, 2-18:1) | ce | - | - | -
PC phospholipase D (1-18:0, 2-18:1), cell envelope | H2O + phosphatidylcholine (1-18:0, 2-18:1) -> choline + H+ + phosphatidate (1-18:0, 2-18:1) | ce | - | - | -
PC phospholipase D (1-18:1, 2-18:1), cell envelope | H2O + phosphatidylcholine (1-18:1, 2-18:1) -> choline + H+ + phosphatidate (1-18:1, 2-18:1) | ce | - | - | -
PI 3-P phosphatase (1-16:0, 2-16:1), ER membrane | H2O + 1-phosphatidyl-1D-myo-inositol 3-phosphate (1-16:0, 2-16:1) -> phosphate + 1-phosphatidyl-1D-myo-inositol (1-16:0, 2-16:1) | erm | - | - | -
PI 3-P phosphatase (1-16:1, 2-16:1), ER membrane | H2O + 1-phosphatidyl-1D-myo-inositol 3-phosphate (1-16:1, 2-16:1) -> phosphate + 1-phosphatidyl-1D-myo-inositol (1-16:1, 2-16:1) | erm | - | - | -
PI 3-P phosphatase (1-18:0, 2-16:1), ER membrane | H2O + 1-phosphatidyl-1D-myo-inositol 3-phosphate (1-18:0, 2-16:1) -> phosphate + 1-phosphatidyl-1D-myo-inositol (1-18:0, 2-16:1) | erm | - | - | -
PI 3-P phosphatase (1-18:1, 2-16:1), ER membrane | H2O + 1-phosphatidyl-1D-myo-inositol 3-phosphate (1-18:1, 2-16:1) -> phosphate + 1-phosphatidyl-1D-myo-inositol (1-18:1, 2-16:1) | erm | - | - | -
PI 3-P phosphatase (1-16:0, 2-18:1), ER membrane | H2O + 1-phosphatidyl-1D-myo-inositol 3-phosphate (1-16:0, 2-18:1) -> phosphate + 1-phosphatidyl-1D-myo-inositol (1-16:0, 2-18:1) | erm | - | - | -
PI 3-P phosphatase (1-16:1, 2-18:1), ER membrane | H2O + 1-phosphatidyl-1D-myo-inositol 3-phosphate (1-16:1, 2-18:1) -> phosphate + 1-phosphatidyl-1D-myo-inositol (1-16:1, 2-18:1) | erm | - | - | -
PI 3-P phosphatase (1-18:0, 2-18:1), ER membrane | H2O + 1-phosphatidyl-1D-myo-inositol 3-phosphate (1-18:0, 2-18:1) -> phosphate + 1-phosphatidyl-1D-myo-inositol (1-18:0, 2-18:1) | erm | - | - | -
PI 3-P phosphatase (1-18:1, 2-18:1), ER membrane | H2O + 1-phosphatidyl-1D-myo-inositol 3-phosphate (1-18:1, 2-18:1) -> phosphate + 1-phosphatidyl-1D-myo-inositol (1-18:1, 2-18:1) | erm | - | - | -
PI 3-P phosphatase (1-16:0, 2-16:1), Golgi membrane | H2O [Golgi membrane] + 1-phosphatidyl-1D-myo-inositol 3-phosphate (1-16:0, 2-16:1) [Golgi membrane] -> phosphate [Golgi membrane] + 1-phosphatidyl-1D-myo-inositol (1-16:0, 2-16:1) [Golgi membrane] | gm | - | - | -
phosphatidylinositol 4-kinase (1-16:0, 2-16:1), Golgi membrane | 1-phosphatidyl-1D-myo-inositol (1-16:0, 2-16:1) [Golgi membrane] + ATP [Golgi membrane] -> H+ [Golgi membrane] + ADP [Golgi membrane] + 1-phosphatidyl-1D-myo-inositol 4-phosphate (1-16:0, 2-16:1) [Golgi membrane] | gm | - | - | -
PS decarboxylase (1-16:0, 2-16:1), Golgi membrane | phosphatidyl-L-serine (1-16:0, 2-16:1) [Golgi membrane] + H+ [Golgi membrane] -> carbon dioxide [Golgi membrane] + phosphatidylethanolamine (1-16:0, 2-16:1) [Golgi membrane] | gm | - | - | -
PS decarboxylase (1-16:1, 2-16:1), Golgi membrane | H+ [Golgi membrane] + phosphatidyl-L-serine (1-16:1, 2-16:1) [Golgi membrane] -> carbon dioxide [Golgi membrane] + phosphatidylethanolamine (1-16:1, 2-16:1) [Golgi membrane] | gm | - | - | -
PS decarboxylase (1-18:0, 2-16:1), Golgi membrane | H+ [Golgi membrane] + phosphatidyl-L-serine (1-18:0, 2-16:1) [Golgi membrane] -> carbon dioxide [Golgi membrane] + phosphatidylethanolamine (1-18:0, 2-16:1) [Golgi membrane] | gm | - | - | -
PS decarboxylase (1-18:1, 2-16:1), Golgi membrane | H+ [Golgi membrane] + phosphatidyl-L-serine (1-18:1, 2-16:1) [Golgi membrane] -> carbon dioxide [Golgi membrane] + phosphatidylethanolamine (1-18:1, 2-16:1) [Golgi membrane] | gm | - | - | -
PS decarboxylase (1-16:0, 2-18:1), Golgi membrane | H+ [Golgi membrane] + phosphatidyl-L-serine (1-16:0, 2-18:1) [Golgi membrane] -> carbon dioxide [Golgi membrane] + phosphatidylethanolamine (1-16:0, 2-18:1) [Golgi membrane] | gm | - | - | -
PS decarboxylase (1-16:1, 2-18:1), Golgi membrane | H+ [Golgi membrane] + phosphatidyl-L-serine (1-16:1, 2-18:1) [Golgi membrane] -> carbon dioxide [Golgi membrane] + phosphatidylethanolamine (1-16:1, 2-18:1) [Golgi membrane] | gm | - | - | -
PS decarboxylase (1-18:0, 2-18:1), Golgi membrane | H+ [Golgi membrane] + phosphatidyl-L-serine (1-18:0, 2-18:1) [Golgi membrane] -> carbon dioxide [Golgi membrane] + phosphatidylethanolamine (1-18:0, 2-18:1) [Golgi membrane] | gm | - | - | -
PS decarboxylase (1-18:1, 2-18:1), Golgi membrane | H+ [Golgi membrane] + phosphatidyl-L-serine (1-18:1, 2-18:1) [Golgi membrane] -> carbon dioxide [Golgi membrane] + phosphatidylethanolamine (1-18:1, 2-18:1) [Golgi membrane] | gm | - | - | -
PI 4-P phosphatase (1-16:0, 2-16:1), Golgi membrane | H2O [Golgi membrane] + 1-phosphatidyl-1D-myo-inositol 4-phosphate (1-16:0, 2-16:1) [Golgi membrane] -> phosphate [Golgi membrane] + 1-phosphatidyl-1D-myo-inositol (1-16:0, 2-16:1) [Golgi membrane] | gm | - | - | -
PI 3-P phosphatase (1-16:1, 2-16:1), Golgi membrane | H2O [Golgi membrane] + 1-phosphatidyl-1D-myo-inositol 3-phosphate (1-16:1, 2-16:1) [Golgi membrane] -> phosphate [Golgi membrane] + 1-phosphatidyl-1D-myo-inositol (1-16:1, 2-16:1) [Golgi membrane] | gm | - | - | -
phosphatidylinositol 4-kinase (1-16:1, 2-16:1), Golgi membrane | ATP [Golgi membrane] + 1-phosphatidyl-1D-myo-inositol (1-16:1, 2-16:1) [Golgi membrane] -> H+ [Golgi membrane] + ADP [Golgi membrane] + 1-phosphatidyl-1D-myo-inositol 4-phosphate (1-16:1, 2-16:1) [Golgi membrane] | gm | - | - | -
PI 4-P phosphatase (1-16:1, 2-16:1), Golgi membrane | H2O [Golgi membrane] + 1-phosphatidyl-1D-myo-inositol 4-phosphate (1-16:1, 2-16:1) [Golgi membrane] -> phosphate [Golgi membrane] + 1-phosphatidyl-1D-myo-inositol (1-16:1, 2-16:1) [Golgi membrane] | gm | - | - | -
PI 3-P phosphatase (1-18:0, 2-16:1), Golgi membrane | H2O [Golgi membrane] + 1-phosphatidyl-1D-myo-inositol 3-phosphate (1-18:0, 2-16:1) [Golgi membrane] -> phosphate [Golgi membrane] + 1-phosphatidyl-1D-myo-inositol (1-18:0, 2-16:1) [Golgi membrane] | gm | - | - | -
phosphatidylinositol 4-kinase (1-18:0, 2-16:1), Golgi membrane | ATP [Golgi membrane] + 1-phosphatidyl-1D-myo-inositol (1-18:0, 2-16:1) [Golgi membrane] -> H+ [Golgi membrane] + ADP [Golgi membrane] + 1-phosphatidyl-1D-myo-inositol 4-phosphate (1-18:0, 2-16:1) [Golgi membrane] | gm | - | - | -
PI 4-P phosphatase (1-18:0, 2-16:1), Golgi membrane | H2O [Golgi membrane] + 1-phosphatidyl-1D-myo-inositol 4-phosphate (1-18:0, 2-16:1) [Golgi membrane] -> phosphate [Golgi membrane] + 1-phosphatidyl-1D-myo-inositol (1-18:0, 2-16:1) [Golgi membrane] | gm | - | - | -
PI 3-P phosphatase (1-18:1, 2-16:1), Golgi membrane | H2O [Golgi membrane] + 1-phosphatidyl-1D-myo-inositol 3-phosphate (1-18:1, 2-16:1) [Golgi membrane] -> phosphate [Golgi membrane] + 1-phosphatidyl-1D-myo-inositol (1-18:1, 2-16:1) [Golgi membrane] | gm | - | - | -
phosphatidylinositol 4-kinase (1-18:1, 2-16:1), Golgi membrane | ATP [Golgi membrane] + 1-phosphatidyl-1D-myo-inositol (1-18:1, 2-16:1) [Golgi membrane] -> H+ [Golgi membrane] + ADP [Golgi membrane] + 1-phosphatidyl-1D-myo-inositol 4-phosphate (1-18:1, 2-16:1) [Golgi membrane] | gm | - | - | -
PI 4-P phosphatase (1-18:1, 2-16:1), Golgi membrane | H2O [Golgi membrane] + 1-phosphatidyl-1D-myo-inositol 4-phosphate (1-18:1, 2-16:1) [Golgi membrane] -> phosphate [Golgi membrane] + 1-phosphatidyl-1D-myo-inositol (1-18:1, 2-16:1) [Golgi membrane] | gm | - | - | -
PI 3-P phosphatase (1-16:0, 2-18:1), Golgi membrane | H2O [Golgi membrane] + 1-phosphatidyl-1D-myo-inositol 3-phosphate (1-16:0, 2-18:1) [Golgi membrane] -> phosphate [Golgi membrane] + 1-phosphatidyl-1D-myo-inositol (1-16:0, 2-18:1) [Golgi membrane] | gm | - | - | -
phosphatidylinositol 4-kinase (1-16:0, 2-18:1), Golgi membrane | ATP [Golgi membrane] + 1-phosphatidyl-1D-myo-inositol (1-16:0, 2-18:1) [Golgi membrane] -> H+ [Golgi membrane] + ADP [Golgi membrane] + 1-phosphatidyl-1D-myo-inositol 4-phosphate (1-16:0, 2-18:1) [Golgi membrane] | gm | - | - | -
PI 4-P phosphatase (1-16:0, 2-18:1), Golgi membrane | H2O [Golgi membrane] + 1-phosphatidyl-1D-myo-inositol 4-phosphate (1-16:0, 2-18:1) [Golgi membrane] -> phosphate [Golgi membrane] + 1-phosphatidyl-1D-myo-inositol (1-16:0, 2-18:1) [Golgi membrane] | gm | - | - | -
PI 3-P phosphatase (1-16:1, 2-18:1), Golgi membrane | H2O [Golgi membrane] + 1-phosphatidyl-1D-myo-inositol 3-phosphate (1-16:1, 2-18:1) [Golgi membrane] -> phosphate [Golgi membrane] + 1-phosphatidyl-1D-myo-inositol (1-16:1, 2-18:1) [Golgi membrane] | gm | - | - | -
phosphatidylinositol 4-kinase (1-16:1, 2-18:1), Golgi membrane | ATP [Golgi membrane] + 1-phosphatidyl-1D-myo-inositol (1-16:1, 2-18:1) [Golgi membrane] -> H+ [Golgi membrane] + ADP [Golgi membrane] + 1-phosphatidyl-1D-myo-inositol 4-phosphate (1-16:1, 2-18:1) [Golgi membrane] | gm | - | - | -
PI 4-P phosphatase (1-16:1, 2-18:1), Golgi membrane | H2O [Golgi membrane] + 1-phosphatidyl-1D-myo-inositol 4-phosphate (1-16:1, 2-18:1) [Golgi membrane] -> phosphate [Golgi membrane] + 1-phosphatidyl-1D-myo-inositol (1-16:1, 2-18:1) [Golgi membrane] | gm | - | - | -
PI 3-P phosphatase (1-18:0, 2-18:1), Golgi membrane | H2O [Golgi membrane] + 1-phosphatidyl-1D-myo-inositol 3-phosphate (1-18:0, 2-18:1) [Golgi membrane] -> phosphate [Golgi membrane] + 1-phosphatidyl-1D-myo-inositol (1-18:0, 2-18:1) [Golgi membrane] | gm | - | - | -
phosphatidylinositol 4-kinase (1-18:0, 2-18:1), Golgi membrane | ATP [Golgi membrane] + 1-phosphatidyl-1D-myo-inositol (1-18:0, 2-18:1) [Golgi membrane] -> H+ [Golgi membrane] + ADP [Golgi membrane] + 1-phosphatidyl-1D-myo-inositol 4-phosphate (1-18:0, 2-18:1) [Golgi membrane] | gm | - | - | -
PI 4-P phosphatase (1-18:0, 2-18:1), Golgi membrane | H2O [Golgi membrane] + 1-phosphatidyl-1D-myo-inositol 4-phosphate (1-18:0, 2-18:1) [Golgi membrane] -> phosphate [Golgi membrane] + 1-phosphatidyl-1D-myo-inositol (1-18:0, 2-18:1) [Golgi membrane] | gm | - | - | -
PI 3-P phosphatase (1-18:1, 2-18:1), Golgi membrane | H2O [Golgi membrane] + 1-phosphatidyl-1D-myo-inositol 3-phosphate (1-18:1, 2-18:1) [Golgi membrane] -> phosphate [Golgi membrane] + 1-phosphatidyl-1D-myo-inositol (1-18:1, 2-18:1) [Golgi membrane] | gm | - | - | -
phosphatidylinositol 4-kinase (1-18:1, 2-18:1), Golgi membrane | ATP [Golgi membrane] + 1-phosphatidyl-1D-myo-inositol (1-18:1, 2-18:1) [Golgi membrane] -> H+ [Golgi membrane] + ADP [Golgi membrane] + 1-phosphatidyl-1D-myo-inositol 4-phosphate (1-18:1, 2-18:1) [Golgi membrane] | gm | - | - | -
PI 4-P phosphatase (1-18:1, 2-18:1), Golgi membrane | H2O [Golgi membrane] + 1-phosphatidyl-1D-myo-inositol 4-phosphate (1-18:1, 2-18:1) [Golgi membrane] -> phosphate [Golgi membrane] + 1-phosphatidyl-1D-myo-inositol (1-18:1, 2-18:1) [Golgi membrane] | gm | - | - | -
PI 3,5-P2 phosphatase (1-16:0, 2-16:1), cell envelope | H2O + 1-phosphatidyl-1D-myo-inositol 3,5-bisphosphate (1-16:0, 2-16:1) -> 1-phosphatidyl-1D-myo-inositol 3-phosphate (1-16:0, 2-16:1) + phosphate | ce | - | - | -
PI 3-P phosphatase (1-16:0, 2-16:1), cell envelope | H2O + 1-phosphatidyl-1D-myo-inositol 3-phosphate (1-16:0, 2-16:1) -> 1-phosphatidyl-1D-myo-inositol (1-16:0, 2-16:1) + phosphate | ce | - | - | -
phosphatidylinositol 4-kinase (1-16:0, 2-16:1), cell envelope | ATP + 1-phosphatidyl-1D-myo-inositol (1-16:0, 2-16:1) -> H+ + ADP + 1-phosphatidyl-1D-myo-inositol 4-phosphate (1-16:0, 2-16:1) | ce | - | - | -
PI 4-P 5-kinase (1-16:0, 2-16:1), cell envelope | ATP + 1-phosphatidyl-1D-myo-inositol 4-phosphate (1-16:0, 2-16:1) -> H+ + ADP + 1-phosphatidyl-1D-myo-inositol 4,5-bisphosphate (1-16:0, 2-16:1) | ce | - | - | -
PI 4,5-P2 phosphatase (1-16:0, 2-16:1), cell envelope | 1-phosphatidyl-1D-myo-inositol 4,5-bisphosphate (1-16:0, 2-16:1) + H2O -> 1-phosphatidyl-1D-myo-inositol 4-phosphate (1-16:0, 2-16:1) + phosphate | ce | - | - | -
PI 4-P phosphatase (1-16:0, 2-16:1), cell envelope | 1-phosphatidyl-1D-myo-inositol 4-phosphate (1-16:0, 2-16:1) + H2O -> 1-phosphatidyl-1D-myo-inositol (1-16:0, 2-16:1) + phosphate | ce | - | - | -
PI phospholipase B (1-16:0, 2-16:1), cell envelope | 1-phosphatidyl-1D-myo-inositol (1-16:0, 2-16:1) + H2O -> H+ + palmitoleate + 1-acylglycerophosphoinositol (16:0) | ce | - | - | -
LPI phospholipase B (16:0), cell envelope | H2O + 1-acylglycerophosphoinositol (16:0) -> H+ + palmitate + 1-(sn-glycero-3-phospho)-1D-myo-inositol | ce | - | - | -
PI 3,5-P2 phosphatase (1-16:1, 2-16:1), cell envelope | H2O + 1-phosphatidyl-1D-myo-inositol 3,5-bisphosphate (1-16:1, 2-16:1) -> phosphate + 1-phosphatidyl-1D-myo-inositol 3-phosphate (1-16:1, 2-16:1) | ce | - | - | -
PI 3-P phosphatase (1-16:1, 2-16:1), cell envelope | H2O + 1-phosphatidyl-1D-myo-inositol 3-phosphate (1-16:1, 2-16:1) -> 1-phosphatidyl-1D-myo-inositol (1-16:1, 2-16:1) + phosphate | ce | - | - | -
phosphatidylinositol 4-kinase (1-16:1, 2-16:1), cell envelope | ATP + 1-phosphatidyl-1D-myo-inositol (1-16:1, 2-16:1) -> H+ + ADP + 1-phosphatidyl-1D-myo-inositol 4-phosphate (1-16:1, 2-16:1) | ce | - | - | -
PI 4-P 5-kinase (1-16:1, 2-16:1), cell envelope | ATP + 1-phosphatidyl-1D-myo-inositol 4-phosphate (1-16:1, 2-16:1) -> H+ + ADP + 1-phosphatidyl-1D-myo-inositol 4,5-bisphosphate (1-16:1, 2-16:1) | ce | - | - | -
PI 4,5-P2 phosphatase (1-16:1, 2-16:1), cell envelope | 1-phosphatidyl-1D-myo-inositol 4,5-bisphosphate (1-16:1, 2-16:1) + H2O -> 1-phosphatidyl-1D-myo-inositol 4-phosphate (1-16:1, 2-16:1) + phosphate | ce | - | - | -
PI 4-P phosphatase (1-16:1, 2-16:1), cell envelope | 1-phosphatidyl-1D-myo-inositol 4-phosphate (1-16:1, 2-16:1) + H2O -> 1-phosphatidyl-1D-myo-inositol (1-16:1, 2-16:1) + phosphate | ce | - | - | -
PI phospholipase B (1-16:1, 2-16:1), cell envelope | 1-phosphatidyl-1D-myo-inositol (1-16:1, 2-16:1) + H2O -> H+ + palmitoleate + 1-acylglycerophosphoinositol (16:1) | ce | - | - | -
LPI phospholipase B (16:1), cell envelope | H2O + 1-acylglycerophosphoinositol (16:1) -> H+ + palmitoleate + 1-(sn-glycero-3-phospho)-1D-myo-inositol | ce | - | - | -
PI 3,5-P2 phosphatase (1-18:0, 2-16:1), cell envelope | H2O + 1-phosphatidyl-1D-myo-inositol 3,5-bisphosphate (1-18:0, 2-16:1) -> phosphate + 1-phosphatidyl-1D-myo-inositol 3-phosphate (1-18:0, 2-16:1) | ce | - | - | -
PI 3-P phosphatase (1-18:0, 2-16:1), cell envelope | H2O + 1-phosphatidyl-1D-myo-inositol 3-phosphate (1-18:0, 2-16:1) -> 1-phosphatidyl-1D-myo-inositol (1-18:0, 2-16:1) + phosphate | ce | - | - | -
phosphatidylinositol 4-kinase (1-18:0, 2-16:1), cell envelope | ATP + 1-phosphatidyl-1D-myo-inositol (1-18:0, 2-16:1) -> H+ + ADP + 1-phosphatidyl-1D-myo-inositol 4-phosphate (1-18:0, 2-16:1) | ce | - | - | -
PI 4-P 5-kinase (1-18:0, 2-16:1), cell envelope | ATP + 1-phosphatidyl-1D-myo-inositol 4-phosphate (1-18:0, 2-16:1) -> H+ + ADP + 1-phosphatidyl-1D-myo-inositol 4,5-bisphosphate (1-18:0, 2-16:1) | ce | - | - | -
PI 4,5-P2 phosphatase (1-18:0, 2-16:1), cell envelope | 1-phosphatidyl-1D-myo-inositol 4,5-bisphosphate (1-18:0, 2-16:1) + H2O -> 1-phosphatidyl-1D-myo-inositol 4-phosphate (1-18:0, 2-16:1) + phosphate | ce | - | - | -
PI 4-P phosphatase (1-18:0, 2-16:1), cell envelope | 1-phosphatidyl-1D-myo-inositol 4-phosphate (1-18:0, 2-16:1) + H2O -> 1-phosphatidyl-1D-myo-inositol (1-18:0, 2-16:1) + phosphate | ce | - | - | -
PI phospholipase B (1-18:0, 2-16:1), cell envelope | 1-phosphatidyl-1D-myo-inositol (1-18:0, 2-16:1) + H2O -> H+ + palmitoleate + 1-acylglycerophosphoinositol (18:0) | ce | - | - | -
LPI phospholipase B (18:0), cell envelope | H2O + 1-acylglycerophosphoinositol (18:0) -> H+ + stearate + 1-(sn-glycero-3-phospho)-1D-myo-inositol | ce | - | - | -
PI 3,5-P2 phosphatase (1-18:1, 2-16:1), cell envelope | H2O + 1-phosphatidyl-1D-myo-inositol 3,5-bisphosphate (1-18:1, 2-16:1) -> phosphate + 1-phosphatidyl-1D-myo-inositol 3-phosphate (1-18:1, 2-16:1) | ce | - | - | -
PI 3-P phosphatase (1-18:1, 2-16:1), cell envelope | H2O + 1-phosphatidyl-1D-myo-inositol 3-phosphate (1-18:1, 2-16:1) -> 1-phosphatidyl-1D-myo-inositol (1-18:1, 2-16:1) + phosphate | ce | - | - | -
phosphatidylinositol 4-kinase (1-18:1, 2-16:1), cell envelope | ATP + 1-phosphatidyl-1D-myo-inositol (1-18:1, 2-16:1) -> H+ + ADP + 1-phosphatidyl-1D-myo-inositol 4-phosphate (1-18:1, 2-16:1) | ce | - | - | -
PI 4-P 5-kinase (1-18:1, 2-16:1), cell envelope | ATP + 1-phosphatidyl-1D-myo-inositol 4-phosphate (1-18:1, 2-16:1) -> H+ + ADP + 1-phosphatidyl-1D-myo-inositol 4,5-bisphosphate (1-18:1, 2-16:1) | ce | - | - | -
PI 4,5-P2 phosphatase (1-18:1, 2-16:1), cell envelope | 1-phosphatidyl-1D-myo-inositol 4,5-bisphosphate (1-18:1, 2-16:1) + H2O -> 1-phosphatidyl-1D-myo-inositol 4-phosphate (1-18:1, 2-16:1) + phosphate | ce | - | - | -
PI 4-P phosphatase (1-18:1, 2-16:1), cell envelope | 1-phosphatidyl-1D-myo-inositol 4-phosphate (1-18:1, 2-16:1) + H2O -> 1-phosphatidyl-1D-myo-inositol (1-18:1, 2-16:1) + phosphate | ce | - | - | -
PI phospholipase B (1-18:1, 2-16:1), cell envelope | 1-phosphatidyl-1D-myo-inositol (1-18:1, 2-16:1) + H2O -> H+ + palmitoleate + 1-acylglycerophosphoinositol (18:1) | ce | - | - | -
LPI phospholipase B (18:1), cell envelope | H2O + 1-acylglycerophosphoinositol (18:1) -> H+ + oleate + 1-(sn-glycero-3-phospho)-1D-myo-inositol | ce | - | - | -
PI 3,5-P2 phosphatase (1-16:0, 2-18:1), cell envelope | H2O + 1-phosphatidyl-1D-myo-inositol 3,5-bisphosphate (1-16:0, 2-18:1) -> phosphate + 1-phosphatidyl-1D-myo-inositol 3-phosphate (1-16:0, 2-18:1) | ce | - | - | -
PI 3-P phosphatase (1-16:0, 2-18:1), cell envelope | H2O + 1-phosphatidyl-1D-myo-inositol 3-phosphate (1-16:0, 2-18:1) -> 1-phosphatidyl-1D-myo-inositol (1-16:0, 2-18:1) + phosphate | ce | - | - | -